Reactions with no subsystem in Leptospira borgpetersenii serovar Hardjo-bovis str. L550
Subsystem of 355276.3 (emmamglass/PATHGENN), a genome-scale metabolic model of Leptospira borgpetersenii serovar Hardjo-bovis str. L550. It holds 96 reactions and 147 genes.
Gene identifiers with a prefix, such as thg:TCELL_1277, appear to be sequence matches in KEGG and can belong to other species.

1. (FeFe)-hydrogenase (rxn35454_c), EC 1.12.7.2, 1.12.99.-
   2 Reducedferredoxin + 2 H+ <-> 2 Oxidizedferredoxin + H2  (cytosol)
   Genes: thg:TCELL_1277 or tsc:TSC_c14200 or bih:BIP78_0246 or nth:Nther_0884 or hut:Huta_2227 or emi:Emin_1130

2. Zeta Carotene Hydrogen Donor Oxygen Oxidoreductase (rxn31452_c)
   Neurosporene + H2 -> zeta-Carotene  (cytosol)
   Genes: pof:GS400_07980

3. rxn41598_c, EC 1.18.6.2
   40 H2O + 40 ATP + N2 + 12 Reduced-ferredoxins <-> 40 ADP + 40 Phosphate + 2 NH3 + 26 H+ + 3 H2 + 12 Oxidized-ferredoxins  (cytosol)

4. N-acyl-L-homoserine-lactone lactonohydrolase (rxn14399_c), EC 3.1.1.81
   N-Acyl-L-homoserine lactone + H2O <-> N-Acyl-L-homoserine + H+  (cytosol)
   Genes: lbl:LBL_0193 or lbl:LBL_0028 or srub:C2R22_24295

5. biotin carboxylase (rxn34708_c), EC 6.3.4.14
   H2CO3 + ATP + Holo-[carboxylase] <-> Carboxybiotin-carboxyl-carrier protein + ADP + Phosphate + H+  (cytosol)
   Genes: msv:Mesil_2028

6. 2-dehydro-L-idonate:NADP+ 5-oxidoreductase (rxn15833_c), EC 1.1.1.274
   2-Dehydro-D-galactonate + NADP <-> 2,5-diketo-D-gluconate + NADPH + H+  (cytosol)
   Genes: cqf:GBG65_03935 or svl:Strvi_6015

7. Hydrogen Sulfide Nadp Oxidoreductase (rxn31408_c)
   H2S + 3 H2O + NADP <-> NADPH + 5 H+ + Sulfite  (cytosol)
   Genes: lbl:LBL_0234 or ala:BFG52_02930

8. O3-Acetyl-L-serine acetate-lyase (adding hydrogen sulfide) (rxn33241_c), EC 2.5.1.47, 2.5.1.49
   O-Acetyl-L-serine + H2S2O3 + trdrd <-> Acetate + H+ + Sulfite + L-Cysteine + trdox  (cytosol)
   Genes: lmay:DPV73_13490 or lbj:LBJ_1227 or lbl:LBL_1148

9. Citrate Oxaloacetate-Lyase (Forming Acetate From The Pro-S Carboxymethyl Group Of Citrate) (rxn00265_c), EC 4.1.3.6
   Citrate <-> Acetate + Oxaloacetate  (cytosol)
   Genes: lbj:LBJ_2023

10. O-Succinylhomoserine (Thiol)-Lyase (rxn32907_c), EC 2.5.1.48
   L-Cysteine + O-Succinyl-L-homoserine -> Cystathionine + Succinate + H+  (cytosol)
   Genes: lbl:LBL_0043

11. Protein biosynthesis (protein_rxn)
   0.5 L-Alanine + 0.25 L-Arginine + 0.5 L-Asparagine + 0.5 L-Aspartate + 0.05 L-Cysteine + 0.25 L-Glutamine + 0.5 L-Glutamate + 0.5 Glycine + 0.05 L-Histidine + 0.5 L-Isoleucine + 0.5 L-Leucine + 0.5 L-Lysine + 0.25 L-Methionine + 0.5 L-Phenylalanine + 0.25 L-Proline + 0.5 L-Serine + 0.5 L-Threonine + 0.05 L-Tryptophan + 0.25 L-Tyrosine + 0.5 L-Valine + H2O + 20 ATP -> Protein biosynthesis + 20 ADP + 20 Phosphate  (cytosol)

12. Biomass Reaction (biomass_GmNeg)
   0.4 Protein biosynthesis + 0.15 RNA transcription + 0.05 DNA replication + 0.05 Lipid + 0.2 Cofactor Pool + 20 H2O + 20 ATP -> Biomass + 20 ADP + 20 Phosphate  (cytosol)

13. Pled (rxn26310_c), EC 2.7.7.65
   2 GTP <-> 2 PPi + 2 H+ + cdiGMP  (cytosol)
   Genes: htr:EPV75_06100 or pcay:FRD00_14370 or afw:Anae109_2257 or acp:A2cp1_2585 or csn:Cyast_1025 or tjr:TherJR_0424 or dms:E8L03_02300 or agv:OJF2_49420 or ppsc:EHS13_33865 or aab:A4R43_11530 or twi:Thewi_2301 or pseg:D3H65_14115 or dwd:DSCW_34400 or ahs:AHALO_1314 or wsu:WS0414 or tph:TPChic_0981 or hebr:AEBR_0662 or pdx:Psed_6431 or slac:SKTS_23530 or sua:Saut_0637 or tjr:TherJR_1765 or gba:J421_2715 or dsf:UWK_03168 or mbu:Mbur_1899 or ppd:Ppro_1380 or mpy:Mpsy_3013 or mthr:MSTHT_0740 or dwd:DSCW_56680 or des:DSOUD_1479 or din:Selin_2550 or acy:Anacy_4400 or pace:A6070_09145

14. Phosphodiesterase (Misleading) (rxn26073_c), EC 3.1.4.52
   cdiGMP + H2O <-> 5'-Phosphoguanylyl(3'->5')guanosine + H+  (cytosol)
   Genes: vas:GT360_09370 or lew:DAI21_21145 or kor:AWR26_04425 or salh:HMF8227_02526 or amac:MASE_09290 or mad:HP15_p187g91 or sks:FCN78_13890 or scot:HBA18_16695 or kor:AWR26_15100

15. ethanol:quinone oxidoreductase (rxn16323_c), EC 1.1.5.5
   Ethanol + Q <-> Acetaldehyde + QH2  (cytosol)
   Genes: izh:FEM41_11950

16. Protein N6 Octanoyl Lysine Sulfur Sulfurtransferase (rxn31528_c)
   2 S + Protein N6-(octanoyl)lysine + S-Adenosyl-L-methionine <-> Protein N6-(lipoyl)lysine + L-Methionine + H+ + 5'-Deoxyadenosine  (cytosol)
   Genes: lbj:LBJ_1322

17. tRNA-guanine:queuine tRNA-ribosyltransferase (rxn06485_c), EC 2.4.2.29
   Base Q + tRNA guanine <-> tRNA queuine + Guanine  (cytosol)
   Genes: lbj:LBJ_0838 or psf:PSE_3210

18. rxn07391 (rxn07391_c)
   beta-Carotene -> Isorenieratene + 8 H+  (cytosol)
   Genes: lep:Lepto7376_3648

19. 4-(phosphonooxy)threonine:NAD oxidoreductase (rxn11663_c), EC 1.1.1.262
   NAD + 4-(Phosphonooxy)-threonine -> NADH + CO2 + 3-Amino-2-oxopropyl phosphate  (cytosol)
   Genes: lbj:LBJ_0753

20. ATP:adenylylsulfate 3'-phosphotransferase (rxn03372_c), EC 2.7.1.25
   ATP + Adenylylselenate <-> 3'-Phosphoadenylylselenate + ADP + H+  (cytosol)
   Genes: nmv:NITMOv2_0338 or pmob:HG718_01310 or rpt:Rpal_0824 or azc:AZC_0928 or cdq:BOQ54_18705 or oca:OCAR_7391

21. 2-Propyn-1-al:NAD+ oxidoreductase (rxn32956_c), EC 1.2.1.3
   2-Propyn-1-al + H2O + NAD <-> Propynoate + NADH + 2 H+  (cytosol)
   Genes: lbj:LBJ_0465 or sld:T261_0279

22. (S)-2-Acetolactate pyruvate-lyase (carboxylating) (rxn34626_c), EC 2.2.1.6
   Pyruvate + 2-Hydroxyethyl-ThPP <-> (2S)-2-hydroxy-2-methyl-3-oxobutanoate + TPP  (cytosol)
   Genes: lbj:LBJ_1077 or lbj:LBJ_1076 or rub:GBA63_11955

23. (S)-2-Aceto-2-hydroxybutanoate pyruvate-lyase (carboxylating) (rxn31792_c), EC 2.2.1.6
   2-Oxobutyrate + 2-Hydroxyethyl-ThPP <-> 2-Aceto-2-hydroxybutanoate + TPP  (cytosol)
   Genes: lbj:LBJ_1077 or lbj:LBJ_1076 or rub:GBA63_11955

24. 2-Acetolactate pyruvate-lyase (carboxylating) (rxn33391_c), EC 2.2.1.6
   Pyruvate + 2-Hydroxyethyl-ThPP <-> TPP + ALCTT  (cytosol)
   Genes: lbj:LBJ_1077 or lbj:LBJ_1076 or rub:GBA63_11955

25. CTP:tRNA cytidylyltransferase (rxn16221_c), EC 2.7.7.72
   tRNA with a 3' cytidine + CTP <-> tRNA with a 3' CC + PPi + H+  (cytosol)
   Genes: mpz:Marpi_0195 or lbi:LEPBI_I2850 or fmo:C4N19_00565 or bba:Bd1820

26. ATP:tRNA adenylyltransferase (rxn16223_c), EC 2.7.7.72
   tRNA with a 3' CC + ATP <-> tRNA with a 3' CCA end + PPi + H+  (cytosol)
   Genes: mpz:Marpi_0195 or lbi:LEPBI_I2850 or fmo:C4N19_00565 or bba:Bd1820

27. UDP-N-acetyl-D-glucosamine:protein-O-beta-N-acetyl-D-glucosaminyl transferase (rxn16520_c), EC 2.4.1.255
   [Protein]-L-serine + UDP-N-acetylglucosamine <-> [Protein]-3-O-(N-acetyl-D-glucosaminyl)-L-serine + UDP  (cytosol)
   Genes: mthd:A3224_11795 or sye:Syncc9902_0114 or aoz:HUE56_20200 or tvi:Thivi_0880 or bbro:BAU06_11220

28. NADH:(quinone-acceptor) oxidoreductase (rxn06429_c), EC 1.6.5.2
   Vitamin K + NADH + H+ <-> Reduced Vitamin K + NAD  (cytosol)
   Genes: muc:MuYL_0622 or dat:HRM2_16600 or pact:CA264_10595

29. Histidinol dehydrogenase (rxn28381_c), EC 1.1.1.23
   H2O + 2 NAD + L-Histidinol <-> 2 NADH + 3 H+ + L-Histidine  (cytosol)
   Genes: lbj:LBJ_1668

30. Methanol Hydrogen Peroxide Oxidoreductase (rxn31397_c), EC 1.11.1.21, 1.11.1.6, 1.11.1.7
   Methanol + H2O2 -> Formaldehyde + 2 H2O  (cytosol)
   Genes: sauo:BV401_39280 or lbl:LBL_1816

31. Acylphosphatase (rxn34191_c), EC 3.6.1.7
   1,3-Bisphospho-D-glycerate + H2O -> Phosphate + H+ + 3-Phosphoglycerate  (cytosol)
   Genes: lbj:LBJ_0416

32. Cytochrome C Oxidase (rxn33884_c), EC 1.7.2.1, 1.9.3.1
   O2 + 4 H+ + 4 Cytochrome c2+ <-> 2 H2O + 4 Cytochrome c3+  (cytosol)
   Genes: lbl:LBL_0278 or apac:S7S_13375 or hhy:Halhy_4875 or lbl:LBL_0277 or oct:FTO60_14680 or lbj:LBJ_2795 or mtai:Mtai_v1c04510

33. dTDPglucose 4-epimerase (rxn32605_c), EC 5.1.3.2
   dTDPglucose <-> dTDP-galactose  (cytosol)
   Genes: lbj:LBJ_0407 or lbj:LBJ_2956 or bsed:DN745_17615

34. [enzyme]-S-sulfanylcysteine:tRNA-uridine sulfurtransferase(ATP-hydrolysing) (rxn14132_c), EC 2.8.1.4
   tRNA uridine + C15812 + ATP <-> tRNA containing s2U + C15811 + PPi + AMP  (cytosol)
   Genes: lbj:LBJ_0986

35. N-Acetylmuramoyl-Ala amidohydrolase (rxn02875_c), EC 3.5.1.28
   N-Acetylmuramoyl-Ala + H2O <-> N-Acetyl-D-muramoate + L-Alanine  (cytosol)
   Genes: cth:Cthe_0605 or lbl:LBL_0630 or cpo:COPRO5265_1143 or lbj:LBJ_2577 or lbj:LBJ_1361 or bthu:YBT1518_02055

36. Udp Glucose Nad 6 Oxidoreductase (rxn31394_c)
   H2O + NAD + UDP-glucose -> NADH + 4 H+ + UDPglucuronate  (cytosol)
   Genes: lbj:LBJ_0959

37. Alpha-D-Glucuronate:N-Acetyl-Beta-D-Galactosaminyl-(1->4)-Beta-D-Glucuronosyl-Proteoglycan 3-Beta-Glucuronosyltransferase (rxn07241_c), EC 2.4.1.226
   N-Acetyl-beta-D-galactosaminyl-(1->4)-beta-D- glucuronosylproteoglycan + UDPglucuronate <-> beta-D-Glucuronosyl-(1->3)-N-acetyl-beta-D-galactosaminyl-(1->4)- beta-D-glucuronosylproteoglycan + UDP  (cytosol)
   Genes: this:HZT40_01845 or this:HZT40_01820 or ag:BAC00523

38. GDP-mannose:GlcA-beta-(1->2)-D-Man-alpha-(1->3)-D-Glc-beta-(1->4)-D-Glc-alpha-1-diphospho-ditrans,octacis-undecaprenol 4-beta-mannosyltransferase (rxn16582_c), EC 2.4.1.251
   D-GlcA-beta-(1->2)-D-Man-alpha-(1->3)-D-Glc-beta-(1->4)-D-Glc-alpha-1-diphospho-ditrans,octacis-undecaprenol + GDP-mannose <-> D-Man-beta-(1,4)- GlcA-beta-(1,2)-D-Man-alpha-(1,3)-D-Glc-beta-(1,4)-Glc-alpha-1-diphosphoundecaprenol + GDP  (cytosol)
   Genes: mik:FOE78_04005

39. (5-L-Glutamyl)-Peptide:Se-Methylselenocysteine 5-Glutamyltransferase (rxn06817_c), EC 2.3.2.2
   Se-Methylselenocysteine + (5-L-Glutamyl)-peptide <-> 5-L-Glutamyl-Se-methylselenocysteine + Peptide  (cytosol)
   Genes: lbj:LBJ_1904

40. gamma-glutamyltranspeptidase family protein (rxn31675_c), EC 2.3.2.2
   Leukotriene C4 + H2O <-> LTD4 + 2-Aminoglutaric acid  (cytosol)
   Genes: lbj:LBJ_1904

41. Gamma Glutamyl Beta Aminopropiononitrile Amidohydrolase (rxn31443_c)
   2-Aminoglutaric acid + H+ + L-3-Cyanoalanine -> gamma-Glutamyl-3-aminopropiononitrile + H2O + CO2  (cytosol)
   Genes: lbj:LBJ_1904

42. (3R)-3-hydroxyacyl-CoA hydro-lyase (rxn16544_c), EC 4.2.1.119
   (R)-3-Hydroxyacyl-CoA <-> trans-2-Enoyl-CoA + H2O  (cytosol)
   Genes: htu:Htur_2338

43. Udp-N-Acetyl-D-Galactosamine:D-Glucuronyl-N-Acetyl-1,3-Beta-D-Galactosaminylproteoglycan Beta-1,4-N-Acetylgalactosaminyltransferase (rxn06741_c), EC 2.4.1.175
   D-Glucuronyl-N-acetyl-1,3-beta-D-galactosaminylproteoglycan + UDP-N-acetyl-D-galactosamine <-> N-Acetyl-beta-D-galactosaminyl-1,4-beta-D-glucuronyl-N-acetyl-1,3- beta-D-galactosaminylproteoglycan + UDP  (cytosol)
   Genes: this:HZT40_01845 or this:HZT40_01820 or ag:BAC00523

44. Melibiose Galactohydrolase (Glc-A) (rxn34775_c)
   H2O + Melibiose <-> Galactose + ALPHA-D-GLUCOSE  (cytosol)
   Genes: lbj:LBJ_2282

45. rxn03282 (rxn03282_c), EC 1.1.1.1
   5beta-Cholestane-3alpha,7alpha,26-triol + NAD <-> NADH + H+ + 3alpha,7alpha-Dihydroxy-5beta-cholestan-26-al  (cytosol)
   Genes: lil:LA_0325 or tpe:Tpen_1516 or bxe:Bxe_C1266

46. 3alpha,7alpha-Dihydroxy-5beta-cholestan-26-al:NAD+ oxidoreductase (rxn33557_c), EC 1.2.1.3
   3alpha,7alpha-Dihydroxy-5beta-cholestan-26-al + H2O + NAD <-> 3alpha,7alpha-Dihydroxy-5beta-cholestanate + NADH + 2 H+  (cytosol)
   Genes: lbj:LBJ_0465 or sld:T261_0279

47. Aconitate Hydratase, Glyoxysome (rxn35518_c), EC 4.2.1.3
   Citrate <-> Isocitrate  (cytosol)
   Genes: lbj:LBJ_4240 or hyf:DTO96_101282

48. Monocarboxylic acid amide amidohydrolase (rxn06522_c), EC 3.5.1.4
   Monocarboxylic acid amide + H2O <-> NH3 + Carboxylic acid  (cytosol)
   Genes: lagg:B0E33_10030

49. 2-Acylglycerol Acylhydrolase (rxn00984_c), EC 3.1.1.23
   2-Glyceride + H2O <-> Carboxylic acid + H+ + Glycerol  (cytosol)
   Genes: ppse:BN5_2370

50. cardiolipin synthase (periplasmic, n-C18:0) (rxn08231_c)
   2 Phosphatidylglycerol dioctadecanoyl <-> cardiolipin tetraoctadecanoyl + Glycerol  (cytosol)

51. cardiolipin hydrolase (periplasm, n-C18:0) (rxn08224_c)
   cardiolipin tetraoctadecanoyl + H2O <-> 1,2-dioctadecanoyl-sn-glycerol 3-phosphate + Phosphatidylglycerol dioctadecanoyl  (cytosol)

52. Phospholipase A1 (phosphatidate, n-C18:0) (periplasm) (rxn09128_c), EC 3.1.1.32
   1,2-dioctadecanoyl-sn-glycerol 3-phosphate + H2O <-> ocdca + 2-octadecanoyl-sn-glycerol 3-phosphate + H+  (cytosol)

53. Lysophospholipase L2 (2-acylglycerophosphotidate, n-C18:0) (rxn08822_c), EC 3.1.1.5
   H2O + 2-octadecanoyl-sn-glycerol 3-phosphate <-> 2 H+ + Glycerol-3-phosphate + ocdca  (cytosol)

54. Lysophospholipase L2 (2-acylglycerophosphotidate, n-C16:0) (rxn08820_c), EC 3.1.1.5
   2-hexadecanoyl-sn-glycerol 3-phosphate + H2O <-> 2 H+ + Glycerol-3-phosphate + Palmitate  (cytosol)

55. Phosphatidylglycerol synthase (n-C14:0) (rxn09109_c), EC 2.7.8.5
   CDP-1,2-ditetradecanoylglycerol + Glycerol-3-phosphate <-> Phosphatidylglycerophosphate ditetradecanoyl + CMP  (cytosol)

56. Lipid composition (lipid_rxn)
   0.005 Phosphatidylglycerophosphate dihexadecanoyl + 0.005 Diglucosyl-1,2 dipalmitoylglycerol + 0.005 Diglucosyl-1,2 dimyristoylglycerol + 0.005 Monoglucosyl-1,2 dipalmitoylglycerol + 0.005 Monoglucosyl-1,2 dimyristoylglycerol + 0.005 Phosphatidylglycerophosphate ditetradecanoyl + 0.005 Phosphatidylglycerol dioctadecanoyl -> Lipid  (cytosol)

57. Phosphatidylglycerol synthase (n-C16:0) (rxn09111_c), EC 2.7.8.5
   Glycerol-3-phosphate + CDP-1,2-dihexadecanoylglycerol <-> CMP + Phosphatidylglycerophosphate dihexadecanoyl  (cytosol)

58. myristoyl-glycerol-3-phosphate O-acyltransferase (rxn10203_c), EC 2.3.1.15
   Glycerol-3-phosphate + Myristoyl-CoA <-> CoA + 1-tetradecanoyl-sn-glycerol 3-phosphate  (cytosol)

59. myristoyl-1-acylglycerol-3-phosphate O-acyltransferase (rxn10212_c), EC 2.3.1.51
   1-tetradecanoyl-sn-glycerol 3-phosphate + H+ + Myristoyl-CoA <-> CoA + 1,2-ditetradecanoyl-sn-glycerol 3-phosphate  (cytosol)

60. diacylglycerol kinase (n-C14:0) (rxn08295_c), EC 2.7.1.107
   1,2-Diacyl-sn-glycerol ditetradecanoyl + ATP <-> 1,2-ditetradecanoyl-sn-glycerol 3-phosphate + ADP  (cytosol)

61. CDP-Diacylglycerol pyrophostatase (n-C14:0) (rxn08200_c), EC 3.6.1.26
   CDP-1,2-ditetradecanoylglycerol + H2O <-> CMP + H+ + 1,2-ditetradecanoyl-sn-glycerol 3-phosphate  (cytosol)

62. Phospholipase A1 (phosphatidate, n-C16:0) (periplasm) (rxn09126_c), EC 3.1.1.32
   H2O + 1,2-dihexadecanoyl-sn-glycerol 3-phosphate <-> H+ + Palmitate + 2-hexadecanoyl-sn-glycerol 3-phosphate  (cytosol)

63. fatty acid synthase (n-C18:0) (rxn09429_c)
   2 NADPH + 3 H+ + Malonyl-CoA + Palmitate -> H2O + 2 NADP + CoA + CO2 + ocdca  (cytosol)

64. ATP:N-acetyl-D-glucosamine 1-phosphotransferase (rxn15882_c), EC 2.7.1.162
   ATP + N-Acetyl-beta-D-glucosamine <-> 2-acetamido-2-deoxy-1-O-phosphonato-alpha-D-glucopyranose + ADP + H+  (cytosol)
   Genes: bmx:BMS_3390 or labt:FIU93_03270

65. 4-amino-4-deoxy-alpha-L-arabinopyranosyl ditrans,octacis-undecaprenyl phosphate:KDO2-lipid A 4-amino-4-deoxy-alpha-L-arabinopyranosyltransferase (rxn16623_c), EC 2.4.2.43
   kdo2-lipid a + Undecaprenyl phosphate alpha-L-Ara4N <-> alpha-Kdo-(2->4)-alpha-Kdo-(2->6)-[4-P-L-Ara4N]-lipid A + (2Z,6Z,10Z,14Z,18Z,22Z,26Z,30Z,34E,38E)-3,7,11,15,19,23,27,31,35,39,43-undecamethyltetratetraconta-2,6,10,14,18,22,26,30,34,38,42-undecaen-1-yl phosphate  (cytosol)
   Genes: lrs:PX52LOC_02668

66. UDP-glucose:ditrans,octacis-undecaprenyl-phosphate glucose phosphotransferase (rxn16485_c), EC 2.7.8.31
   (2Z,6Z,10Z,14Z,18Z,22Z,26Z,30Z,34E,38E)-3,7,11,15,19,23,27,31,35,39,43-undecamethyltetratetraconta-2,6,10,14,18,22,26,30,34,38,42-undecaen-1-yl phosphate + UDP-glucose <-> alpha-D-Glucopyranosyl-diphospho-ditrans,octacis-undecaprenol + UMP  (cytosol)
   Genes: bbt:BBta_1068 or psu:Psesu_2996

67. Undecaprenyl Phosphate-Alpha-L-Ara4N Transferase (rxn22826_c), EC 2.4.2.43
   Lipid IV(A) + Undecaprenyl phosphate alpha-L-Ara4N <-> Lipid IIA + (2Z,6Z,10Z,14Z,18Z,22Z,26Z,30Z,34E,38E)-3,7,11,15,19,23,27,31,35,39,43-undecamethyltetratetraconta-2,6,10,14,18,22,26,30,34,38,42-undecaen-1-yl phosphate  (cytosol)
   Genes: lrs:PX52LOC_02668

68. Undecaprenyl Phosphate-Alpha-L-Ara4N Transferase (rxn22827_c), EC 2.4.2.43
   kdo2-lipid iva + Undecaprenyl phosphate alpha-L-Ara4N <-> 4'-alpha-L-Ara4N-alpha-KDO-(2->4)-alpha-KDO-(2->6)-lipid IVA + (2Z,6Z,10Z,14Z,18Z,22Z,26Z,30Z,34E,38E)-3,7,11,15,19,23,27,31,35,39,43-undecamethyltetratetraconta-2,6,10,14,18,22,26,30,34,38,42-undecaen-1-yl phosphate  (cytosol)
   Genes: lrs:PX52LOC_02668

69. Atp:L-Selenomethione S-Adenosyltransferase (rxn03264_c), EC 2.5.1.6
   H2O + ATP + Selenomethionine <-> Se-Adenosylselenomethionine + Phosphate + PPi + H+  (cytosol)
   Genes: lbj:LBJ_1645

70. GDP-mannose:D-Glc-beta-(1->4)-Glc-alpha-1-diphospho-ditrans,octacis-undecaprenol 3-alpha-mannosyltransferase (rxn16581_c), EC 2.4.1.252
   D-Glc-beta-(1->4)-Glc-alpha-1-diphospho-ditrans,octacis-undecaprenol + GDP-mannose <-> D-Man-alpha-(1->3)-D-Glc-beta-(1->4)-D-Glc-alpha-1-diphospho-ditrans,octacis-undecaprenol + GDP  (cytosol)
   Genes: mmb:Mmol_1788

71. Nicotinate Nucleotide Pyrophosphate Phosphoribosyltransferase Carboxylating (rxn31437_c)
   H+ + 5 PRPP + 3 Quinolinate -> 13 CO + 6 PPi + 3 Nicotinate ribonucleotide  (cytosol)
   Genes: lbl:LBL_2241

72. Dihydrolipoamide Dehydrogenase (rxn38078_c), EC 1.8.1.4
   NAD + Dihydrolipoamide <-> NADH + H+ + Lipoamide  (cytosol)
   Genes: lbj:LBJ_2037 or lbl:LBL_1389 or lbl:LBL_2121

73. PYRUVATEDECARB-RXN (rxn38276_c), EC 1.2.4.1
   Lipoamide + Pyruvate + H+ -> CO2 + S-Acetyldihydrolipoamide  (cytosol)
   Genes: lbl:LBL_1318 or lbj:LBJ_1967

74. 3-Methyl-2-Oxobutanoate:Lipoamide Oxidoreductase(Decarboxylating And Acceptor-2-Methylpropanoylating) (rxn30541_c), EC 1.2.4.4
   H+ + 3-Methyl-2-oxobutanoate + Lipoamide -> S-(2-Methylpropionyl)-dihydrolipoamide + CO2  (cytosol)
   Genes: stq:Spith_2022

75. 2-oxoisovalerate dehydrogenase, putative / 3-methyl-2-oxobutanoate dehydrogenase, putative / branched-chain alpha-keto acid dehydrogenase E1 alpha subunit, putative (rxn31250_c), EC 1.2.4.4
   2-Oxo-3-methylvalerate + H+ + Lipoamide <-> S-(2-Methylbutanoyl)-dihydrolipoamide + CO2  (cytosol)
   Genes: stq:Spith_2022

76. 3'(2'),5'-BISPHOSPHATE-NUCLEOTIDASE-RXN (rxn32810_c), EC 3.1.3.7
   H2O + Adenosine 3-5-bisphosphate -> Phosphate + AMP  (cytosol)
   Genes: kst:KSMBR1_2007 or dal:Dalk_2742

77. tRNA containing 5-carboxymethylaminomethyl-2-thiouridine:oxygenoxidoreductase (rxn13976_c), EC 1.5.3.-
   tRNA containing cnm5s2U + H2O + O2 <-> Glyoxalate + tRNA containing 5-aminomethyl-2-thiouridine + H2O2  (cytosol)
   Genes: lbj:LBJ_0297

78. S-adenosyl-L-methionine:tRNA 5-methylaminomethyl-2-thiouridinemethyltransferase (rxn14216_c), EC 2.1.1.61
   tRNA containing 5-aminomethyl-2-thiouridine + S-Adenosyl-L-methionine <-> tRNA containing 5-methylaminomethyl-2-thiouridylate + S-Adenosyl-homocysteine + H+  (cytosol)
   Genes: lbj:LBJ_0297

79. 1.3.1.10-RXN (rxn37889_c), EC 1.3.1.104, 1.3.1.39
   Acyl-[acyl-carrier protein] + NADP <-> trans-2,3-Dehydroacyl-[acyl-carrier protein] + NADPH + H+  (cytosol)
   Genes: lkm:EFP84_19320

80. 4a-hydroxytetrahydrobiopterin hydro-lyase (rxn03236_c), EC 4.2.1.96
   4a-Hydroxytetrahydrobiopterin <-> Dihydrobiopterin + H2O  (cytosol)
   Genes: lbl:LBL_4260

81. Fructokinase (rxn33497_c), EC 2.7.1.1, 2.7.1.4
   ATP + D-Fructose <-> ADP + H+ + D-fructose-6-phosphate  (cytosol)
   Genes: bme:BMEI1779

82. Se-Adenosylselenohomocysteine hydrolase (rxn03378_c), EC 3.3.1.1
   Se-Adenosylselenohomocysteine + H2O <-> Selenohomocysteine + Adenosine  (cytosol)
   Genes: lbj:LBJ_4089

83. L-Aspartate:ammonia ligase (ADP-forming) (rxn00339_c), EC 6.3.1.4
   ATP + NH3 + L-Aspartate -> L-Asparagine + ADP + Phosphate + H+  (cytosol)

84. Cofactor Pool (cofactor_rxn)
   0.005 Folate + 0.005 Nicotinamide + 0.005 Mn2+ + 0.005 Na+ + 0.005 Ca2+ + 0.005 K+ + 0.005 BIOT + 0.005 PAN + 0.005 Pyridoxol + 0.005 ABEE + 0.005 Riboflavin + 0.005 Thiamin + 0.005 Co2+ + 0.005 Mg + 0.005 Fe2+ + 0.005 Cl- + 0.005 Acetyl-CoA + 0.0005 CoA + 0.0005 FAD + 0.005 NAD + 0.005 NADH + 0.005 NADP + 0.005 NADPH + 0.005 ATP + 0.005 ADP + 0.5 Phosphate + 0.005 PPi + 0.005 GTP + 0.005 GDP -> Cofactor Pool  (cytosol)

85. Sodium Pump (rxn18910_c), EC 3.6.3.9, 7.2.2.l
   2 K+ [extracellular] + H2O [extracellular] + ATP [cytosol] + 3 Na+ [extracellular] <-> ADP [cytosol] + Phosphate [cytosol] + H+ [cytosol] + 2 K+ [cytosol] + 3 Na+ [cytosol]

86. CDP-Diacylglycerol pyrophostatase (n-C16:0) (rxn08202_c), EC 3.6.1.26
   CDP-1,2-dihexadecanoylglycerol + H2O <-> 1,2-dihexadecanoyl-sn-glycerol 3-phosphate + CMP + H+  (cytosol)

87. diacylglycerol kinase (n-C16:0) (rxn34879_c), EC 2.7.1.107
   1,2-Diacyl-sn-glycerol dihexadecanoyl + ATP <-> ADP + 1,2-dihexadecanoyl-sn-glycerol 3-phosphate  (cytosol)

88. myristoyl-UDP-glucosyltransferase (monoglucosyl) (rxn10281_c)
   UDP-glucose + 1,2-Diacyl-sn-glycerol ditetradecanoyl <-> UDP + Monoglucosyl-1,2 dimyristoylglycerol  (cytosol)

89. myristoyl-UDP-glucosyltransferase (diglucosyl) (rxn10272_c)
   UDP-glucose + Monoglucosyl-1,2 dimyristoylglycerol <-> UDP + Diglucosyl-1,2 dimyristoylglycerol  (cytosol)

90. RNA transcription (rna_rxn)
   0.5 CTP + 0.5 UTP + 2 ATP + 0.5 GTP + H2O -> RNA transcription + 2 ADP + 2 Phosphate + PPi  (cytosol)

91. Deoxycytidine kinase (rxn38868_c), EC 2.7.1.74
   ATP + Deoxycytidine -> H+ + dCMP + dGDP  (cytosol)

92. Deoxycytidine kinase (rxn38867_c), EC 2.7.1.74
   dGTP + Deoxycytidine <-> ADP + H+ + dCMP  (cytosol)

93. DNA replication (dna_rxn)
   dATP + 0.5 dCTP + TTP + 0.5 dGTP + 4 ATP + H2O -> DNA replication + 4 ADP + 4 Phosphate + PPi  (cytosol)

94. palmitoyl-UDP-glucosyltransferase (monoglucosyl) (rxn10280_c)
   UDP-glucose + 1,2-Diacyl-sn-glycerol dihexadecanoyl <-> UDP + Monoglucosyl-1,2 dipalmitoylglycerol  (cytosol)

95. palmitoyl-UDP-glucosyltransferase (diglucosyl) (rxn10271_c)
   UDP-glucose + Monoglucosyl-1,2 dipalmitoylglycerol <-> UDP + Diglucosyl-1,2 dipalmitoylglycerol  (cytosol)

96. Hydrogen selenide:NADP+ oxidoreductase (rxn06418_c), EC 1.8.1.2
   3 H2O + 3 NADPH + Selenide <-> 3 NADP + 10 H+ + Selenite  (cytosol)